Biosynthesis of nucleotide sugars - Microbulbifer celer
KEGG pathway mcel01250
Organism: Microbulbifer celer (Prokaryotes > Bacteria > other Gammaproteobacteria > Microbulbifer)
Projected from a reference pathway through KEGG orthologs, so not all of it need apply to this organism.
Class: Pathway map

## UDP-MurNAc biosynthesis, Fru-6P => UDP-MurNAc (module M00995, complete in this genome)
1. D-Fructose 6-phosphate => D-Glucosamine 6-phosphate. L-Glutamine + D-Fructose 6-phosphate <=> L-Glutamate + D-Glucosamine 6-phosphate (R00768, EC 2.6.1.16). Catalysed by glutamine---fructose-6-phosphate transaminase (isomerizing): LPW13_02425, glmS (LPW13_15900).
2. D-Glucosamine 6-phosphate => alpha-D-Glucosamine 1-phosphate. alpha-D-Glucosamine 1-phosphate <=> D-Glucosamine 6-phosphate (R02060, EC 5.4.2.10). Catalysed by phosphoglucosamine mutase: glmM (LPW13_01350).
3. alpha-D-Glucosamine 1-phosphate => N-Acetyl-alpha-D-glucosamine 1-phosphate. Acetyl-CoA + alpha-D-Glucosamine 1-phosphate <=> CoA + N-Acetyl-alpha-D-glucosamine 1-phosphate (R05332, EC 2.3.1.157). Catalysed by bifunctional UDP-N-acetylglucosamine pyrophosphorylase / glucosamine-1-phosphate N-acetyltransferase: glmU (LPW13_15875).
4. N-Acetyl-alpha-D-glucosamine 1-phosphate => UDP-N-acetyl-alpha-D-glucosamine. UTP + N-Acetyl-alpha-D-glucosamine 1-phosphate <=> Diphosphate + UDP-N-acetyl-alpha-D-glucosamine (R00416, EC 2.7.7.23). Catalysed by bifunctional UDP-N-acetylglucosamine pyrophosphorylase / glucosamine-1-phosphate N-acetyltransferase: glmU.
5. UDP-N-acetyl-alpha-D-glucosamine => UDP-N-acetyl-3-(1-carboxyvinyl)-D-glucosamine. Phosphoenolpyruvate + UDP-N-acetyl-alpha-D-glucosamine <=> UDP-N-acetyl-3-(1-carboxyvinyl)-D-glucosamine + Orthophosphate (R00660, EC 2.5.1.7). Catalysed by UDP-N-acetylglucosamine 1-carboxyvinyltransferase: murA (LPW13_02720).
6. UDP-N-acetyl-3-(1-carboxyvinyl)-D-glucosamine => UDP-N-acetylmuramate. UDP-N-acetylmuramate + NAD+ <=> UDP-N-acetyl-3-(1-carboxyvinyl)-D-glucosamine + NADH + H+ (R03191, EC 1.3.1.98). Catalysed by UDP-N-acetylmuramate dehydrogenase: murB (LPW13_07450). Alternatively: UDP-N-acetylmuramate + NADP+ <=> UDP-N-acetyl-3-(1-carboxyvinyl)-D-glucosamine + NADPH + H+ (R03192, EC 1.3.1.98). Catalysed by UDP-N-acetylmuramate dehydrogenase: murB.

## CMP-KDO biosynthesis, ribulose-5P => CMP-KDO (module M00063, complete in this genome)
1. D-Ribulose 5-phosphate => D-Arabinose 5-phosphate. D-Arabinose 5-phosphate <=> D-Ribulose 5-phosphate (R01530, EC 5.3.1.13). Catalysed by arabinose-5-phosphate isomerase: LPW13_02705.
2. D-Arabinose 5-phosphate => 3-Deoxy-D-manno-octulosonate 8-phosphate. 3-Deoxy-D-manno-octulosonate 8-phosphate + Orthophosphate <=> Phosphoenolpyruvate + D-Arabinose 5-phosphate + H2O (R03254, EC 2.5.1.55). Catalysed by 2-dehydro-3-deoxyphosphooctonate aldolase (KDO 8-P synthase): kdsA (LPW13_09420).
3. 3-Deoxy-D-manno-octulosonate 8-phosphate => 3-Deoxy-D-manno-octulosonate. 3-Deoxy-D-manno-octulosonate 8-phosphate + H2O <=> 3-Deoxy-D-manno-octulosonate + Orthophosphate (R03350, EC 3.1.3.45). Catalysed by 3-deoxy-D-manno-octulosonate 8-phosphate phosphatase (KDO 8-P phosphatase): LPW13_02700.
4. 3-Deoxy-D-manno-octulosonate => CMP-3-deoxy-D-manno-octulosonate. CTP + 3-Deoxy-D-manno-octulosonate <=> Diphosphate + CMP-3-deoxy-D-manno-octulosonate (R03351, EC 2.7.7.38). Catalysed by 3-deoxy-manno-octulosonate cytidylyltransferase (CMP-KDO synthetase): kdsB (LPW13_07455).

## dTDP-L-Rha biosynthesis, Glc-1P => dTDP-L-Rha (module M00793, complete in this genome)
1. D-Glucose 1-phosphate => dTDP-glucose. dTTP + D-Glucose 1-phosphate <=> Diphosphate + dTDP-glucose (R02328, EC 2.7.7.24). Catalysed by glucose-1-phosphate thymidylyltransferase: rfbA (LPW13_02095).
2. dTDP-glucose => dTDP-4-oxo-6-deoxy-D-glucose. dTDP-glucose <=> dTDP-4-oxo-6-deoxy-D-glucose + H2O (R06513, EC 4.2.1.46). Catalysed by dTDP-glucose 4,6-dehydratase: rfbB (LPW13_02110).
3. dTDP-4-oxo-6-deoxy-D-glucose <=> dTDP-4-dehydro-beta-L-rhamnose (R06514, EC 5.1.3.13). Catalysed by dTDP-4-dehydrorhamnose 3,5-epimerase: rfbC (LPW13_02100).
4. dTDP-4-dehydro-beta-L-rhamnose => dTDP-L-rhamnose. dTDP-L-rhamnose + NADP+ <=> dTDP-4-dehydro-beta-L-rhamnose + NADPH + H+ (R02777, EC 1.1.1.133). Catalysed by dTDP-4-dehydrorhamnose reductase: rfbD (LPW13_02105), LPW13_11820.

## UDP-MurNAc biosynthesis, anhMurNAc => UDP-MurNAc (module M00996, complete in this genome)
1. 1,6-Anhydro-N-acetyl-beta-muramate => N-Acetylmuramic acid 6-phosphate. ATP + 1,6-Anhydro-N-acetyl-beta-muramate + H2O <=> ADP + N-Acetylmuramic acid 6-phosphate (R12755, EC 2.7.1.170). Catalysed by anhydro-N-acetylmuramic acid kinase: LPW13_13290.
2. N-Acetylmuramic acid 6-phosphate => N-Acetylmuramate. N-Acetylmuramic acid 6-phosphate + H2O <=> N-Acetylmuramate + Orthophosphate (R11785, EC 3.1.3.105). Catalysed by N-acetyl-D-muramate 6-phosphate phosphatase: LPW13_05550.
3. N-Acetylmuramate => N-Acetylmuramic acid alpha-1-phosphate. N-Acetylmuramate + ATP <=> N-Acetylmuramic acid alpha-1-phosphate + ADP (R11024, EC 2.7.1.221). Catalysed by N-acetylmuramate 1-kinase: LPW13_17870.
4. N-Acetylmuramic acid alpha-1-phosphate => UDP-N-acetylmuramate. N-Acetylmuramic acid alpha-1-phosphate + UTP <=> UDP-N-acetylmuramate + Diphosphate (R11025, EC 2.7.7.99). Catalysed by N-acetyl-alpha-D-muramate 1-phosphate uridylyltransferase: LPW13_17875.

## UDP-Glc biosynthesis, Glc => UDP-Glc (module M00549, complete in this genome)
1. alpha-D-Glucose => alpha-D-Glucose 6-phosphate. ATP + alpha-D-Glucose <=> ADP + alpha-D-Glucose 6-phosphate (R01786, EC 2.7.1.2). Catalysed by glucokinase: glk (LPW13_13030).
2. alpha-D-Glucose 6-phosphate => D-Glucose 1-phosphate. D-Glucose 1-phosphate <=> alpha-D-Glucose 6-phosphate (R00959, EC 5.4.2.2). Catalysed by phosphomannomutase / phosphoglucomutase: LPW13_16380.
3. D-Glucose 1-phosphate => UDP-glucose. UTP + D-Glucose 1-phosphate <=> Diphosphate + UDP-glucose (R00289, EC 2.7.7.9). Catalysed by UTP--glucose-1-phosphate uridylyltransferase: galU (LPW13_02085), galU (LPW13_11805).

## UDP-QuiNAc biosynthesis, UDP-GlcNAc => UDP-QuiNAc (module M01009, complete in this genome)
1. UDP-N-acetyl-alpha-D-glucosamine => UDP-2-acetamido-4-dehydro-2,6-dideoxyglucose. UDP-N-acetyl-alpha-D-glucosamine <=> UDP-2-acetamido-4-dehydro-2,6-dideoxyglucose + H2O (R10266, EC 4.2.1.135). Catalysed by UDP-N-acetylglucosamine 4,6-dehydratase: LPW13_05630.
2. UDP-2-acetamido-4-dehydro-2,6-dideoxyglucose => UDP-2-acetamido-2,6-dideoxy-alpha-D-glucose. UDP-2-acetamido-4-dehydro-2,6-dideoxyglucose + NADPH + H+ <=> UDP-2-acetamido-2,6-dideoxy-alpha-D-glucose + NADP+ (R12556, EC 1.1.1.426). Catalysed by UDP-N-acetyl-alpha-D-quinovosamine dehydrogenase: LPW13_05620. Alternatively: UDP-2-acetamido-4-dehydro-2,6-dideoxyglucose + NADH + H+ <=> UDP-2-acetamido-2,6-dideoxy-alpha-D-glucose + NAD+ (R12760, EC 1.1.1.426). Catalysed by UDP-N-acetyl-alpha-D-quinovosamine dehydrogenase: LPW13_05620.

## GDP-Man biosynthesis, Fru-6P => GDP-Man (module M01000, complete in this genome)
1. D-Fructose 6-phosphate <=> D-Mannose 6-phosphate. D-Mannose 6-phosphate <=> D-Fructose 6-phosphate (R00772, EC 5.3.1.8). Catalysed by mannose-1-phosphate guanylyltransferase / mannose-6-phosphate isomerase: LPW13_11835.
2. D-Mannose 6-phosphate <=> D-Mannose 1-phosphate (R01818, EC 5.4.2.8). Catalysed by phosphomannomutase: LPW13_11800; phosphomannomutase / phosphoglucomutase: LPW13_16380.
3. D-Mannose 1-phosphate => GDP-mannose. GTP + D-Mannose 1-phosphate <=> Diphosphate + GDP-mannose (R00885, EC 2.7.7.13). Catalysed by mannose-1-phosphate guanylyltransferase / mannose-6-phosphate isomerase: LPW13_11835.

## UDP-GlcA/GalA biosynthesis, UDP-Glc => UDP-GlcA => UDP-GalA (module M00999, complete in this genome)
1. UDP-glucose => UDP-glucuronate. UDP-glucose + H2O + 2 NAD+ <=> UDP-glucuronate + 2 NADH + 2 H+ (R00286, EC 1.1.1.22). Catalysed by UDPglucose 6-dehydrogenase: LPW13_18050.
2. UDP-glucuronate <=> UDP-D-galacturonate (R01385, EC 5.1.3.6). Catalysed by UDP-glucuronate 4-epimerase: LPW13_18110.

## UDP-ManNAcA biosynthesis, UDP-GlcNAc => UDP-ManNAcA (module M01014, complete in this genome)
1. UDP-N-acetyl-alpha-D-glucosamine <=> UDP-N-acetyl-D-mannosamine (R00420, EC 5.1.3.14). Catalysed by UDP-N-acetylglucosamine 2-epimerase (non-hydrolysing): wecB (LPW13_02140).
2. UDP-N-acetyl-D-mannosamine => UDP-N-acetyl-D-mannosaminouronate. UDP-N-acetyl-D-mannosamine + 2 NAD+ + H2O <=> UDP-N-acetyl-D-mannosaminouronate + 2 NADH + 2 H+ (R03317, EC 1.1.1.336). Catalysed by UDP-N-acetyl-D-mannosaminuronic acid dehydrogenase: wecC (LPW13_02145).

## GDP-DDmanHep biosynthesis, sedoheptulose-7P => GDP-DDmanHep (module M01028, partly present)
1. Sedoheptulose 7-phosphate <=> D-glycero-alpha-D-manno-Heptose 7-phosphate (R09769, EC 5.3.1.28). Catalysed by D-sedoheptulose 7-phosphate isomerase: LPW13_02800.
2. D-glycero-alpha-D-manno-Heptose 7-phosphate => D-glycero-alpha-D-manno-Heptose 1,7-bisphosphate. Reaction R09770. No gene is listed for this step.
3. D-glycero-alpha-D-manno-Heptose 1,7-bisphosphate => D-glycero-alpha-D-manno-Heptose 1-phosphate. D-glycero-alpha-D-manno-Heptose 1,7-bisphosphate + H2O <=> D-glycero-alpha-D-manno-Heptose 1-phosphate + Orthophosphate (R09771, EC 3.1.3.83). Catalysed by D-glycero-D-manno-heptose 1,7-bisphosphate phosphatase: gmhB (LPW13_15680).
4. D-glycero-alpha-D-manno-Heptose 1-phosphate => GDP-D-glycero-alpha-D-manno-heptose. Reaction R09772. No gene is listed for this step.

## Further reactions
  Sedoheptulose 7-phosphate <=> D-glycero-beta-D-manno-Heptose 7-phosphate (R05645, EC 5.3.1.28). Catalysed by D-sedoheptulose 7-phosphate isomerase: LPW13_02800.
  D-glycero-beta-D-manno-Heptose 1,7-bisphosphate => D-glycero-beta-D-manno-Heptose 1-phosphate. D-glycero-beta-D-manno-Heptose 1,7-bisphosphate + H2O <=> D-glycero-beta-D-manno-Heptose 1-phosphate + Orthophosphate (R05647, EC 3.1.3.82). Catalysed by D-glycero-D-manno-heptose 1,7-bisphosphate phosphatase: gmhB.
  N-Acetyl-D-glucosamine => N-Acetyl-D-glucosamine 6-phosphate. ATP + N-Acetyl-D-glucosamine <=> ADP + N-Acetyl-D-glucosamine 6-phosphate (R01201, EC 2.7.1.59). Catalysed by N-acetylglucosamine kinase: LPW13_02245.
  UDP-glucose <=> UDP-alpha-D-galactose (R00291, EC 5.1.3.2). Catalysed by UDP-glucose 4-epimerase: LPW13_08605, galE (LPW13_17800).
  alpha-D-Glucose 6-phosphate <=> D-Fructose 6-phosphate (R13199, EC 5.3.1.9). Catalysed by glucose-6-phosphate isomerase: pgi (LPW13_10055).
  N-Acetyl-D-glucosamine => N-Acetyl-alpha-D-glucosamine 1-phosphate. N-Acetyl-D-glucosamine + ATP <=> N-Acetyl-alpha-D-glucosamine 1-phosphate + ADP (R08968, EC 2.7.1.162, 2.7.1.-). Catalysed by N-acetylmuramate 1-kinase: LPW13_17870.

## Modules complete in this genome
  CMP-KDO biosynthesis, ribulose-5P => CMP-KDO (M00063)
  UDP-Glc biosynthesis, Glc => UDP-Glc (M00549)
  dTDP-L-Rha biosynthesis, Glc-1P => dTDP-L-Rha (M00793)
  UDP-GlcNAc biosynthesis, prokaryotes, Fru-6P => UDP-GlcNAc (M00909)
  UDP-MurNAc biosynthesis, Fru-6P => UDP-MurNAc (M00995)
  UDP-GlcA/GalA biosynthesis, UDP-Glc => UDP-GlcA => UDP-GalA (M00999)
  UDP-QuiNAc biosynthesis, UDP-GlcNAc => UDP-QuiNAc (M01009)
  UDP-ManNAcA biosynthesis, UDP-GlcNAc => UDP-ManNAcA (M01014)
  UDP-MurNAc biosynthesis, anhMurNAc => UDP-MurNAc (M00996)
  GDP-Man biosynthesis, Fru-6P => GDP-Man (M01000)
